One subsystem of enterocyte_BiGG (Anna-cell/mimeco), a genome-scale metabolic model of Homo sapiens: 237 reactions and 54 genes (part 1 of 2).
The model file names no subsystems; reactions are grouped by the subsystem or pathway that their identifiers have in BiGG, VMH, KEGG or MetaCyc, so a group may be only a fragment of its pathway.

- calcidiol [extracellular space] -> calcidiol [cytosol]. transport of 25-Hydroxyvitamin D3 into the intestine for absorption and into the renal cells for hydroxylation into active form of vitamin D, encoded by GC and LRP2 and CUBN.
- 5-Methyltetrahydrofolate [extracellular space] + hydroxide ion [cytosol] <-> 5-Methyltetrahydrofolate [cytosol] + hydroxide ion [extracellular space]. 5-methyltetrahydrofolate transport via anion exchange, no gene assigned.
- hydroxide ion [cytosol] + Folate [extracellular space] <-> hydroxide ion [extracellular space] + Folate [cytosol]. folate transport via anion exchange, no gene assigned.
- 5-Methyltetrahydrofolate [extracellular space] -> 5-Methyltetrahydrofolate [cytosol]. transport of 5-Methyltetrahydrofolate by folate receptor protein, encoded by FOLR1 or FOLR2 or FOLR3.
- Sodium [extracellular space] + Adenosine [extracellular space] -> Sodium [cytosol] + Adenosine [cytosol]. adenosine transport (Na/Adn cotransport), no gene assigned.
- Adenosine [extracellular space] <-> Adenosine [cytosol]. adenosine facilated transport in cytosol, no gene assigned.
- 2 Sodium [extracellular space] + Adenosine [extracellular space] -> 2 Sodium [cytosol] + Adenosine [cytosol]. adenosine transport (1:2 Na/Adn cotransport), encoded by SLC28A3.
- S-Adenosyl-L-homocysteine [mitochondrion] <-> S-Adenosyl-L-homocysteine [cytosol]. diffusion of S-Adenosyl-L-homocysteine, no gene assigned.
- proton [extracellular space] + D-alanine [extracellular space] -> proton [cytosol] + D-alanine [cytosol]. transport of D-Alanine by the apical PAT2 or PAT1 amino acid transporters in kidney and intestine, encoded by SLC36A1.
- D-alanine [cytosol] -> D-alanine [boundary]. exit of D-alanine from the enterocytes, no gene assigned.
- alpha-linolenate [extracellular space] -> alpha-linolenate [cytosol]. uptake of alpha-Linolenic acid by the enterocytes, encoded by GOT2 or CD36.
- alpha-linolenyl carnitine [cytosol] <-> alpha-linolenyl carnitine [mitochondrion]. transport of alpha-linolenyl carnitine into the mitochondrial matrix, encoded by SLC25A20.
- S-Adenosyl-L-methionine [cytosol] <-> S-Adenosyl-L-methionine [mitochondrion]. diffusion of S-Adenosyl-L-methionine, no gene assigned.
- arachidonate [extracellular space] -> arachidonate [cytosol]. uptake of arachidonic acid by the enterocytes, encoded by GOT2 or CD36.
- arachidyl carnitine [cytosol] <-> arachidyl carnitine [mitochondrion]. transport of arachidyl CoA into mitochondrial matrix, no gene assigned.
- C20:4 carnitine [cytosol] <-> C20:4 carnitine [mitochondrion]. transport of arachdcoa into mitochondrial matrix, encoded by SLC25A20.
- Sodium [boundary] + L-asparagine [boundary] -> Sodium [cytosol] + L-asparagine [cytosol]. L-asparagine transport in via sodium symport, encoded by SLC38A2.
- Sodium [extracellular space] + L-alanine [extracellular space] + L-asparagine [cytosol] -> Sodium [cytosol] + L-alanine [cytosol] + L-asparagine [extracellular space]. L-alanine/L-asparagine Na-dependent exchange (Ala-L in), encoded by SLC1A5.
- L-alanine [cytosol] + L-argininium(1+) [extracellular space] -> L-alanine [extracellular space] + L-argininium(1+) [cytosol]. transport of L-Arginine into the cell in exchange for L-Alanine by b0,+AT transporter at the apical surfaces of the membranes of small intestine and renal cells., encoded by SLC7A9 and SLC3A1.
- Sodium [extracellular space] + L-alanine [extracellular space] + L-cysteine [cytosol] -> Sodium [cytosol] + L-alanine [cytosol] + L-cysteine [extracellular space]. L-alanine/L-cysteine Na-dependent exchange (Ala-L in), no gene assigned.
- L-alanine [cytosol] + Sodium [extracellular space] + L-asparagine [extracellular space] -> Sodium [cytosol] + L-alanine [extracellular space] + L-asparagine [cytosol]. L-alanine/L-asparagine Na-dependent exchange (Asn-L in), encoded by SLC1A5.
- Sodium [extracellular space] + L-alanine [extracellular space] + L-glutamine [cytosol] -> Sodium [cytosol] + L-alanine [cytosol] + L-glutamine [extracellular space]. L-alanine/L-glutamine Na-dependent exchange (Ala-L in), encoded by SLC1A5.
- L-alanine [cytosol] + Sodium [extracellular space] + L-cysteine [extracellular space] -> Sodium [cytosol] + L-alanine [extracellular space] + L-cysteine [cytosol]. L-alanine/L-cysteine Na-dependent exchange (Cys-L in), no gene assigned.
- proton [extracellular space] + L-alanine [extracellular space] -> proton [cytosol] + L-alanine [cytosol]. transport of L-Alanine by the apical PAT2 or PAT1 amino acid transporters in kidney and intestine, encoded by SLC36A1.
- L-alanine [cytosol] + Sodium [extracellular space] + L-glutamine [extracellular space] -> Sodium [cytosol] + L-alanine [extracellular space] + L-glutamine [cytosol]. L-alanine/L-glutamine Na-dependent exchange (Gln-L in), encoded by SLC1A5.
- Sodium [extracellular space] + L-alanine [extracellular space] + L-serine [cytosol] -> Sodium [cytosol] + L-alanine [cytosol] + L-serine [extracellular space]. L-alanine/L-serine Na-dependent exchange (Ala-L in), no gene assigned.
- L-alanine [cytosol] + L-lysinium(1+) [extracellular space] -> L-alanine [extracellular space] + L-lysinium(1+) [cytosol]. transport of L-Lysine into the cell in exchange for L-Alanine by b0,+AT transporter at the apical surfaces of the membranes of small intestine and renal cells., encoded by SLC7A9 and SLC3A1.
- Sodium [extracellular space] + L-alanine [extracellular space] + L-threonine [cytosol] -> Sodium [cytosol] + L-alanine [cytosol] + L-threonine [extracellular space]. L-alanine/L-threonine Na-dependent exchange (Ala-L in), no gene assigned.
- L-alanine [cytosol] + Sodium [extracellular space] + L-serine [extracellular space] -> Sodium [cytosol] + L-alanine [extracellular space] + L-serine [cytosol]. L-alanine/L-serine Na-dependent exchange (Ser-L in), no gene assigned.
- Sodium [extracellular space] + L-alanine [extracellular space] -> Sodium [cytosol] + L-alanine [cytosol]. transport of L-Alanine by the apical neutral amino acid transporters in kidney and intestine, encoded by SLC6A19 and (CLTRN or ACE2).
- L-alanine [cytosol] + Sodium [extracellular space] + L-threonine [extracellular space] -> Sodium [cytosol] + L-alanine [extracellular space] + L-threonine [cytosol]. L-alanine/L-threonine Na-dependent exchange (Thr-L in), no gene assigned.
- Sodium [extracellular space] + L-asparagine [extracellular space] + L-threonine [cytosol] -> Sodium [cytosol] + L-asparagine [cytosol] + L-threonine [extracellular space]. L-threonine/L-asparagine Na-dependent exchange (Asn-L in), encoded by SLC1A5.
- Sodium [extracellular space] + L-asparagine [cytosol] + L-cysteine [extracellular space] -> Sodium [cytosol] + L-asparagine [extracellular space] + L-cysteine [cytosol]. L-cysteine/L-asparagine Na-dependent exchange (Cys-L in), encoded by SLC1A5.
- Sodium [extracellular space] + L-asparagine [extracellular space] -> Sodium [cytosol] + L-asparagine [cytosol]. transport of L-Asparagine by the apical neutral amino acid transporters in kidney and intestine, encoded by SLC6A19 and (CLTRN or ACE2).
- Sodium [extracellular space] + L-asparagine [cytosol] + L-glutamine [extracellular space] -> Sodium [cytosol] + L-asparagine [extracellular space] + L-glutamine [cytosol]. L-glutamine/L-asparagine Na-dependent exchange (Gln-L in), encoded by SLC1A5.
- Sodium [extracellular space] + L-asparagine [extracellular space] + L-cysteine [cytosol] -> Sodium [cytosol] + L-asparagine [cytosol] + L-cysteine [extracellular space]. L-cysteine/L-asparagine Na-dependent exchange (Asn-L in), encoded by SLC1A5.
- Sodium [extracellular space] + L-asparagine [cytosol] + L-serine [extracellular space] -> Sodium [cytosol] + L-asparagine [extracellular space] + L-serine [cytosol]. L-serine/L-asparagine Na-dependent exchange (Ser-L in), encoded by SLC1A5.
- Sodium [extracellular space] + L-asparagine [extracellular space] + L-glutamine [cytosol] -> Sodium [cytosol] + L-asparagine [cytosol] + L-glutamine [extracellular space]. L-glutamine/L-asparagine Na-dependent exchange (Asn-L in), encoded by SLC1A5.
- Sodium [extracellular space] + L-asparagine [cytosol] + L-threonine [extracellular space] -> Sodium [cytosol] + L-asparagine [extracellular space] + L-threonine [cytosol]. L-threonine/L-asparagine Na-dependent exchange (Thr-L in), encoded by SLC1A5.
- Sodium [extracellular space] + L-asparagine [extracellular space] + L-serine [cytosol] -> Sodium [cytosol] + L-asparagine [cytosol] + L-serine [extracellular space]. L-serine/L-asparagine Na-dependent exchange (Asn-L in), encoded by SLC1A5.
- Sodium [extracellular space] + L-serine [extracellular space] -> Sodium [cytosol] + L-serine [cytosol]. transport of L-Serine by the apical neutral amino acid transporters in kidney and intestine, encoded by SLC6A19 and (CLTRN or ACE2).
- Sodium [extracellular space] + L-cysteine [extracellular space] + L-serine [cytosol] -> Sodium [cytosol] + L-cysteine [cytosol] + L-serine [extracellular space]. L-serine/L-cysteine Na-dependent exchange (Cys-L in), no gene assigned.
- L-cysteine [cytosol] + Glycine [boundary] <-> L-cysteine [boundary] + Glycine [cytosol]. L-cysteine/glycine reversible exchanger, encoded by (SLC3A2 and SLC7A8) or (SLC3A2 and SLC7A8) or (SLC7A10 and SLC3A2).
- L-cysteine [boundary] + L-isoleucine [cytosol] -> L-cysteine [cytosol] + L-isoleucine [boundary]. transport of L-Cysteine into the cell and efflux of L-Isoleucine out of the cell by LAT2 on the basolateral surfaces of kidney and intestine., encoded by SLC7A8 and SLC3A2.
- Sodium [extracellular space] + L-cysteine [cytosol] + L-glutamine [extracellular space] -> Sodium [cytosol] + L-cysteine [extracellular space] + L-glutamine [cytosol]. L-cysteine/L-glutamine Na-dependent exchange (Gln-L in), encoded by SLC1A5.
- Sodium [extracellular space] + L-cysteine [extracellular space] -> Sodium [cytosol] + L-cysteine [cytosol]. transport of L-Cysteine by the apical neutral amino acid transporters in kidney and intestine, encoded by SLC6A19 and (CLTRN or ACE2).
- Sodium [extracellular space] + L-cysteine [cytosol] + L-serine [extracellular space] -> Sodium [cytosol] + L-cysteine [extracellular space] + L-serine [cytosol]. L-serine/L-cysteine Na-dependent exchange (Ser-L in), no gene assigned.
- Sodium [extracellular space] + L-cysteine [extracellular space] + L-glutamine [cytosol] -> Sodium [cytosol] + L-cysteine [cytosol] + L-glutamine [extracellular space]. L-cysteine/L-glutamine Na-dependent exchange (Cys-L in), encoded by SLC1A5.
- Sodium [extracellular space] + L-cysteine [cytosol] + L-threonine [extracellular space] -> Sodium [cytosol] + L-cysteine [extracellular space] + L-threonine [cytosol]. L-cysteine/L-threonine Na-dependent exchange (Thr-L in), no gene assigned.
- Sodium [extracellular space] + L-cysteine [extracellular space] + L-threonine [cytosol] -> Sodium [cytosol] + L-cysteine [cytosol] + L-threonine [extracellular space]. L-cysteine/L-threonine Na-dependent exchange (Cys-L in), no gene assigned.
- Sodium [extracellular space] + L-threonine [extracellular space] -> Sodium [cytosol] + L-threonine [cytosol]. transport of L-Threonine by the apical neutral amino acid transporters in kidney and intestine, encoded by SLC6A19 and (CLTRN or ACE2).
- Sodium [extracellular space] + L-glutamine [extracellular space] + L-threonine [cytosol] -> Sodium [cytosol] + L-glutamine [cytosol] + L-threonine [extracellular space]. L-threonine/L-glutamine Na-dependent exchange (Gln-L in), encoded by SLC1A5.
- Sodium [extracellular space] + L-glutamine [cytosol] + L-serine [extracellular space] -> Sodium [cytosol] + L-glutamine [extracellular space] + L-serine [cytosol]. L-serine/L-glutamine Na-dependent exchange (Ser-L in), encoded by SLC1A5.
- Sodium [extracellular space] + L-glutamine [extracellular space] -> Sodium [cytosol] + L-glutamine [cytosol]. transport of L-Glutamine by the apical neutral amino acid transporters in kidney and intestine, encoded by SLC6A19 and (CLTRN or ACE2).
- Sodium [extracellular space] + L-glutamine [cytosol] + L-threonine [extracellular space] -> Sodium [cytosol] + L-glutamine [extracellular space] + L-threonine [cytosol]. L-threonine/L-glutamine Na-dependent exchange (Thr-L in), encoded by SLC1A5.
- L-leucine [cytosol] + L-glutamine [extracellular space] -> L-leucine [extracellular space] + L-glutamine [cytosol]. transport of L-Glutamine by LAT1 in association with 4F2hc, across the apical surface of the memebranes., encoded by SLC7A5 and SLC3A2.
- L-leucine [extracellular space] + Sodium [extracellular space] -> Sodium [cytosol] + L-leucine [cytosol]. transport of L-Leucine by the apical neutral amino acid transporters B(0)AT1 or B(0)AT2 in kidney, intestine or brain, encoded by SLC6A19 and (CLTRN or ACE2).
- L-leucine [cytosol] + L-argininium(1+) [extracellular space] -> L-leucine [extracellular space] + L-argininium(1+) [cytosol]. transport of L-Arginine into the cell in exchange for L-Leucine by b0,+AT transporter at the apical surfaces of the membranes of small intestine and renal cells., encoded by SLC7A9 and SLC3A1.
- Sodium [boundary] + L-alanine [boundary] + L-argininium(1+) [cytosol] -> Sodium [cytosol] + L-alanine [cytosol] + L-argininium(1+) [boundary]. transport of L-Alanine by y+LAT1 or y+LAT2 transporters in small intestine and kidney, encoded by (SLC7A7 or SLC7A6) and SLC3A2.
- L-alanine [cytosol] -> L-alanine [mitochondrion]. r1434, no gene assigned.
- Sodium [boundary] + L-glutamine [boundary] + L-argininium(1+) [cytosol] -> Sodium [cytosol] + L-glutamine [cytosol] + L-argininium(1+) [boundary]. transport of L-Glutamine by y+LAT1 or y+LAT2 transporters in small intestine and kidney, encoded by (SLC7A7 or SLC7A6) and SLC3A2.
- Sodium [boundary] + L-argininium(1+) [cytosol] + L-leucine [boundary] -> Sodium [cytosol] + L-leucine [cytosol] + L-argininium(1+) [boundary]. transport of Leucine by y+LAT1 or y+LAT2 transporters in small intestine and kidney, encoded by (SLC7A7 or SLC7A6) and SLC3A2.
- L-leucine [cytosol] + L-histidine [extracellular space] -> L-leucine [extracellular space] + L-histidine [cytosol]. transport of L-Histidine by LAT1 in association with 4F2hc, across the apical surface of the memebranes., encoded by SLC7A5 and SLC3A2.
- L-isoleucine [cytosol] + L-leucine [boundary] <-> L-leucine [cytosol] + L-isoleucine [boundary]. transport of L-Leucine into the cell and efflux of L-Isoleucine out of the cell by LAT2 on the basolateral surfaces of kidney and intestine., encoded by SLC7A8 and SLC3A2.
- L-isoleucine [cytosol] + L-phenylalanine [boundary] <-> L-isoleucine [boundary] + L-phenylalanine [cytosol]. transport of L-Phenylalanine into the cell and efflux of L-Isoleucine out of the cell by LAT2 on the basolateral surfaces of kidney and intestine., encoded by SLC7A8 and SLC3A2.
- L-alanine [boundary] + L-phenylalanine [cytosol] -> L-alanine [cytosol] + L-phenylalanine [boundary]. transport of L-Alanine into the cell and efflux of L-Phenylalanine out of the cell by LAT2 on the basolateral surfaces of kidney and intestine., encoded by SLC7A8 and SLC3A2.
- Sodium [boundary] + L-phenylalanine [boundary] + L-argininium(1+) [cytosol] -> Sodium [cytosol] + L-phenylalanine [cytosol] + L-argininium(1+) [boundary]. transport of L-Phenylalanine by y+LAT1 or y+LAT2 transporters in small intestine and kidney, encoded by (SLC7A7 or SLC7A6) and SLC3A2.
- L-glutamine [boundary] + L-phenylalanine [cytosol] -> L-glutamine [cytosol] + L-phenylalanine [boundary]. transport of L-Glutamine into the cell and efflux of L-Phenylalanine out of the cell by LAT2 on the basolateral surfaces of kidney and intestine., encoded by SLC7A8 and SLC3A2.
- L-phenylalanine [cytosol] + L-histidine [boundary] -> L-phenylalanine [boundary] + L-histidine [cytosol]. transport of L-Histidine into the cell and efflux of L-Phenylalanine out of the cell by LAT2 on the basolateral surfaces of kidney and intestine., encoded by SLC7A8 and SLC3A2.
- L-phenylalanine [cytosol] + L-methionine [boundary] -> L-phenylalanine [boundary] + L-methionine [cytosol]. transport of L-Methionine into the cell and efflux of L-Phenylalanine out of the cell by LAT2 on the basolateral surfaces of kidney and intestine., encoded by SLC7A8 and SLC3A2.
- L-phenylalanine [extracellular space] <-> L-phenylalanine [cytosol]. transport of phenylalanine by LAT3 inintestinal cells, encoded by SLC43A1.
- L-phenylalanine [cytosol] + L-serine [boundary] -> L-phenylalanine [boundary] + L-serine [cytosol]. transport of L-Serine into the cell and efflux of L-Phenylalanine out of the cell by LAT2 on the basolateral surfaces of kidney and intestine., encoded by SLC7A8 and SLC3A2.
- Sodium [extracellular space] + L-glutamine [extracellular space] + L-serine [cytosol] -> Sodium [cytosol] + L-glutamine [cytosol] + L-serine [extracellular space]. L-serine/L-glutamine Na-dependent exchange (Gln-L in), encoded by SLC1A5.
- Sodium [extracellular space] + L-serine [extracellular space] + L-threonine [cytosol] -> Sodium [cytosol] + L-serine [cytosol] + L-threonine [extracellular space]. L-serine/L-threonine Na-dependent exchange (Ser-L in), no gene assigned.
- Sodium [extracellular space] + L-serine [cytosol] + L-threonine [extracellular space] -> Sodium [cytosol] + L-serine [extracellular space] + L-threonine [cytosol]. L-serine/L-threonine Na-dependent exchange (Thr-L in), no gene assigned.
- L-phenylalanine [cytosol] + L-tryptophan [boundary] -> L-phenylalanine [boundary] + L-tryptophan [cytosol]. transport of L-Tryptophan into the cell and efflux of L-Phenylalanine out of the cell by LAT2 on the basolateral surfaces of kidney and intestine., encoded by SLC7A8 and SLC3A2.
- L-leucine [cytosol] + L-lysinium(1+) [extracellular space] -> L-leucine [extracellular space] + L-lysinium(1+) [cytosol]. transport of L-Lysine into the cell in exchange for L-Leucine by b0,+AT transporter at the apical surfaces of the membranes of small intestine and renal cells., encoded by SLC7A9 and SLC3A1.
- L-leucine [cytosol] + L-methionine [extracellular space] -> L-leucine [extracellular space] + L-methionine [cytosol]. transport of L-Methionine by LAT1 in association with 4F2hc, across the apical surface of the memebranes., encoded by SLC7A5 and SLC3A2.
- L-leucine [cytosol] + L-phenylalanine [extracellular space] -> L-leucine [extracellular space] + L-phenylalanine [cytosol]. transport of L-Phenylalanine by LAT1 in association with 4F2hc, across the apical surface of the memebranes., encoded by SLC7A5 and SLC3A2.
- L-leucine [cytosol] + L-tryptophan [extracellular space] -> L-leucine [extracellular space] + L-tryptophan [cytosol]. transport of L-Tryptophan by LAT1 in association with 4F2hc, across the apical surface of the memebranes., encoded by SLC7A5 and SLC3A2.
- L-leucine [cytosol] + L-tyrosine [extracellular space] -> L-leucine [extracellular space] + L-tyrosine [cytosol]. transport of L-Tyrosine by LAT1 in association with 4F2hc, across the apical surface of the memebranes., encoded by SLC7A5 and SLC3A2.
- Sodium [boundary] + L-argininium(1+) [cytosol] + L-methionine [boundary] -> Sodium [cytosol] + L-argininium(1+) [boundary] + L-methionine [cytosol]. transport of L-Methionine by y+LAT1 or y+LAT2 transporters in small intestine and kidney, encoded by (SLC7A7 or SLC7A6) and SLC3A2.
- Sodium [boundary] + L-cysteine [boundary] -> Sodium [cytosol] + L-cysteine [cytosol]. L-Cysteine symport via sodium symport, encoded by SLC38A2.
- proton [extracellular space] + beta-alanine [extracellular space] -> proton [cytosol] + beta-alanine [cytosol]. transport of beta alanine by PAT1 in renal and intestinal cells, encoded by SLC36A1.
- H2O [cytosol] + ATP(4-) [cytosol] + bis(beta-glucosyluronate)bilirubin [cytosol] -> proton [cytosol] + ADP [cytosol] + hydrogenphosphate [cytosol] + bis(beta-glucosyluronate)bilirubin [extracellular space]. release of blirubin di-glucuronide into lumen, encoded by ABCC2.
- H2O [cytosol] + ATP(4-) [cytosol] + mono(glucosyluronic acid)bilirubin(2-) [cytosol] -> proton [cytosol] + ADP [cytosol] + hydrogenphosphate [cytosol] + mono(glucosyluronic acid)bilirubin(2-) [extracellular space]. release of blirubin mono-glucuronide into lumen, encoded by ABCC2.
- proton [cytosol] + Biotin [extracellular space] -> proton [extracellular space] + Biotin [cytosol]. Biotin uptake (antiport), encoded by SLC19A3.
- Hexadecenoyl carnitine [cytosol] <-> Hexadecenoyl carnitine [mitochondrion]. transport of Hexadecenoyl-CoA into mitochondrial matrix, no gene assigned.
- H2O [cytosol] + ATP(4-) [cytosol] + Palmitoyl-CoA (n-C16:0CoA) [cytosol] <-> proton [cytosol] + ADP [cytosol] + hydrogenphosphate [cytosol] + Palmitoyl-CoA (n-C16:0CoA) [peroxisome]. transport of palmitoylcoa into peroxisomes, encoded by ABCD1.
- octadecenoyl carnitine [cytosol] <-> octadecenoyl carnitine [mitochondrion]. transport of Octadecenoyl-CoA into mitochondrial matrix, encoded by SLC25A20.
- O-acetylcarnitine [peroxisome] <-> O-acetylcarnitine [cytosol]. transport of acetylcarnitine from peroxisomes to cytosol, encoded by SLC25A20.
- O-acetylcarnitine [cytosol] <-> O-acetylcarnitine [mitochondrion]. transport of acetylcarnitine from cytosol to mitochondrial inner matrix, encoded by SLC25A20.
- propionyl-carnitine [cytosol] <-> propionyl-carnitine [mitochondrion]. transport of propionylcarnitine to mitochondrial matrix, no gene assigned.
- Adenosylcobalamin [extracellular space] -> Adenosylcobalamin [cytosol]. transport of Adenosylcobalamin into the intestine, encoded by CBLIF and CUBN and AMN.
- Adenosylcobalamin [cytosol] -> Adenosylcobalamin [boundary]. release of B12 by simple diffusion, no gene assigned.
- 2 Sodium [extracellular space] + Cholate [extracellular space] -> 2 Sodium [cytosol] + Cholate [cytosol]. uptake of Cholate, encoded by SLC10A2.
- Choline [extracellular space] <-> Choline [cytosol]. uptake of choline by simple diffusion, no gene assigned.
- L-Carnitine [extracellular space] <-> L-Carnitine [cytosol]. reversible transport of  L-Carnitine into cell, no gene assigned.
- L-Carnitine [cytosol] <-> L-Carnitine [peroxisome]. reversible transport of  L-Carnitine in peroxisome, no gene assigned.
- Sodium [extracellular space] + Cytidine [extracellular space] -> Sodium [cytosol] + Cytidine [cytosol]. cytidine transport in via sodium symport, no gene assigned.

Subsystem: Transport